CBE_2026 (Harry-Pollitt/cbe_draft_gem): Lipid Metabolism
Organism: an organism or community that the file does not name
7 reactions and 2 genes.
The model file names no subsystems; reactions are grouped by the subsystem or pathway that their identifiers have in BiGG, VMH, KEGG or MetaCyc, so a group may be only a fragment of its pathway.

reaction | equation | compartment | EC | gene rule | PMID
Transport by Glut-5 Transporter into Extracellular Space | D-Glucarate [extracellular space] ⇌ D-Glucarate [cytosol] | several | - | - | -
Glycerophosphodiester phosphodiesterase (Glycerophosphocholine) | Sn-Glycero-3-phosphocholine + H2O → Choline + Glycerol 3-phosphate + H+ | extracellular space | 3.1.4.2, 3.1.4.46 | LKBDOH_04214 | -
Glycerophosphodiester phosphodiesterase (Glycerophosphoethanolamine) | Glycerophosphoglycerol + H2O → Glycerol 3-phosphate + Glycerol + H+ | extracellular space | 3.1.4.46 | LKBDOH_04214 | -
Glycerophosphodiester phosphodiesterase (Glycerophosphoserine) | Glycerophosphoserine + H2O → Glycerol 3-phosphate + H+ + L-Serine | extracellular space | 3.1.4.46 | LKBDOH_04214 | -
Glycerophosphodiester phosphodiesterase (Glycerophosphoglycerol) | Glycerophosphoglycerol [extracellular space] + H2O [cytosol] → Glycerol 3-phosphate [cytosol] + Glycerol [cytosol] + H+ [cytosol] | several | - | LKBDOH_04214 | -
NAD diphosphatase, peroxisomal | H2O + NAD+ ⇌ AMP + NMN + 2 H+ | cytosol | 3.6.1.22, 3.6.1.9 | LKBDOH_03224 | -
Boundary reactions, extracellular space, leaves the system: D-Glucarate.

Genes: LKBDOH_04214, LKBDOH_03224